One subsystem of AGORA2 Streptococcus agalactiae GB00965, a genome-scale metabolic model of Streptococcus agalactiae GB00965, version 2.01: 16 reactions and 12 genes.

reaction | equation | compartment | EC | gene rule | PMID
S-Adenosyl-L-methionine:zymosterol C-methyltransferase | S-Adenosyl-L-methionine + zymosterol <-> S-Adenosyl-L-homocysteine + Fecosterol + H+ | cytosol | - | WP_000158597.1 or SAG0373_RS0102865 | -
S-Adenosyl-L-methionine: Cycloartenol Methyltransferase | S-Adenosyl-L-methionine + Cycloartenol <-> 24-Methylenecycloartanol + S-Adenosyl-L-homocysteine + H+ | cytosol | - | WP_000158597.1 or SAG0373_RS0102865 | -
S-Adenosyl-L-methionine:5,7,4-trihydroxyflavone 4-O-methyltransferase | S-Adenosyl-L-methionine + Apigenin <-> Acacetin + S-Adenosyl-L-homocysteine + H+ | cytosol | - | WP_000244918.1 or SAG0373_RS0108335 | -
hydroxycinnamoyl-CoA:anthocyanidin 3,5-diglucoside 5-O-glucoside-6-O-hydroxycinnamoyltransferase | Caffeoyl-CoA + Pelargonidin 3,5-di-beta-D-glucoside <-> CoA + H+ + Pelargonidin 3-glucoside 5-caffeoylglucoside | cytosol | - | SAG0373_RS0108845 | -
hydroxycinnamoyl-CoA:anthocyanidin 3,5-diglucoside 5-O-glucoside-6-O-hydroxycinnamoyltransferase | Caffeoyl-CoA + Delphinidin 3,5-diglucoside <-> CoA + Delphinidin 3-glucoside 5-caffoyl-glucoside + H+ | cytosol | - | SAG0373_RS0108845 | -
hydroxycinnamoyl-CoA:anthocyanidin 3,5-diglucoside 5-O-glucoside-6-O-hydroxycinnamoyltransferase | 4-coumaroyl-CoA(4-) + Pelargonidin 3,5-di-beta-D-glucoside <-> Pelargonidin 3-O-beta-D-glucoside 5-O-(6-coumaroyl-beta-D-glucoside) + CoA | cytosol | - | SAG0373_RS0108845 | -
hydroxycinnamoyl-CoA:anthocyanidin 3,5-diglucoside 5-O-glucoside-6-O-hydroxycinnamoyltransferase | 4-coumaroyl-CoA(4-) + Delphinidin 3,5-diglucoside <-> Delphinidin 3-O-beta-D-glucoside 5-O-(6-coumaroyl-beta-D-glucoside) + CoA | cytosol | - | SAG0373_RS0108845 | -
hydroxycinnamoyl-CoA:anthocyanidin 3,5-diglucoside 5-O-glucoside-6-O-hydroxycinnamoyltransferase | Caffeoyl-CoA + Cyanin <-> Cyanidin 3-glucoside 5-caffeoylglucoside + CoA + H+ | cytosol | - | SAG0373_RS0108845 | -
hydroxycinnamoyl-CoA:anthocyanidin 3,5-diglucoside 5-O-glucoside-6-O-hydroxycinnamoyltransferase | 4-coumaroyl-CoA(4-) + Cyanin <-> Cyanidin 3-O-beta-D-glucoside 5-O-(6-coumaroyl-beta-D-glucoside) + CoA | cytosol | - | SAG0373_RS0108845 | -
(R)-mandelate:NAD+ 2-oxidoreductase | NAD+ + (R)-Mandelate <-> Benzoylformate + H+ + NADH | cytosol | - | WP_000542446.1 or SAG0373_RS0103535 | -
(R)-(+)-Citronellal:NAD+ Oxidoreductase | H2O + NAD+ + (R)-(+)-Citronellal <-> Citronellate + 2 H+ + NADH | cytosol | - | WP_000542446.1 or SAG0373_RS0103535 | -
(S)-(-)-Citronellal:NAD+ Oxidoreductase | H2O + NAD+ + (S)-3,7-Dimethyloct-6-enal <-> Citronellate + 2 H+ + NADH | cytosol | - | SAG0373_RS0103535 or WP_000542446.1 | -
thiomorpholine-3-carboxylate:NADP+ 5,6-oxidoreductase | NADP+ + Thiomorpholine 3-carboxylate <-> 3,4-Dehydrothiomorpholine-3-carboxylate + H+ + NADPH | cytosol | - | WP_000673645.1 or QOR44_RS05405 [WP_000766628.1] | -
thiomorpholine-3-carboxylate:NAD+ 5,6-oxidoreductase | NAD+ + Thiomorpholine 3-carboxylate <-> 3,4-Dehydrothiomorpholine-3-carboxylate + H+ + NADH | cytosol | - | WP_000673645.1 or QOR44_RS05405 [WP_000766628.1] | -
violaxanthin-neoxanthin isomerase (epoxide-opening) | Violaxanthin <-> Neoxanthin | cytosol | - | SAG0373_RS0101125 or WP_017771583.1 or WP_000675284.1 | -
violaxanthin-neoxanthin isomerase (epoxide-opening) | 9-cis-Neoxanthin <-> 9-cis-Violaxanthin | cytosol | - | WP_000675284.1 or SAG0373_RS0101125 or WP_017771583.1 | -

Subsystem: Flavonoid, isoflavonoid, and polyphenol metabolism